One subsystem of 820.5511 (emmamglass/PATHGENN), a genome-scale metabolic model of Bacteroides uniformis: 15 reactions and 12 genes.
The model file names no subsystems; reactions are grouped by the subsystem or pathway that their identifiers have in BiGG, VMH, KEGG or MetaCyc, so a group may be only a fragment of its pathway.
The model names genes by KEGG entries, such as bun:Bun01g_37880. These are probably homologs, not this organism's own genes.

1. (R)-Methylmalonyl-Coa Coa-Carbonylmutase, EC 5.4.99.2
   L-methylmalonyl-CoA <-> Succinyl-CoA  (cytosol)
   Genes: bun:Bun01g_37880 or bun:Bun01g_37890

2. Valine Transaminase, EC 2.6.1.42, 2.6.1.6
   L-Valine + 2-Oxoglutarate <-> L-Glutamate + 3-Methyl-2-oxobutanoate  (cytosol)
   Genes: bun:Bun01g_01310

3. Isoleucine Transaminase, EC 2.6.1.42
   L-Isoleucine + 2-Oxoglutarate <-> 3MOP + L-Glutamate  (cytosol)
   Genes: bun:Bun01g_01310

4. BRANCHED-CHAINAMINOTRANSFERLEU-RXN, EC 2.6.1.42, 2.6.1.6, 2.6.1.67
   L-Leucine + 2-Oxoglutarate <-> 4MOP + L-Glutamate  (cytosol)
   Genes: bun:Bun01g_01310

5. 3-methyl-2-oxobutanoate dehydrogenase, 4-Methyl-2-oxopentanoate transforming, EC 1.2.4.4
   TPP + H+ + 4MOP <-> 3-Methyl-1-hydroxybutyl-TPP + CO2  (cytosol)
   Genes: sta:STHERM_c19760

6. 3-methyl-2-oxobutanoate dehydrogenase, 3-Methyl-2-oxopentanoate transforming, EC 1.2.4.4
   TPP + H+ + 3MOP <-> 2-Methyl-1-hydroxybutyl-TPP + CO2  (cytosol)
   Genes: sta:STHERM_c19760

7. 3-methyl-2-oxobutanoate dehydrogenase, EC 1.2.4.4
   TPP + H+ + 3-Methyl-2-oxobutanoate <-> CO2 + 2-Methyl-1-hydroxypropyl-TPP  (cytosol)
   Genes: sta:STHERM_c19760

8. 3-methyl-2-oxobutanoate dehydrogenase, 2-Methyl-1-hydroxypropyl-ThPP transforming, EC 1.2.4.4
   2-Methyl-1-hydroxypropyl-TPP + Lipoamide <-> TPP + S-(2-Methylpropionyl)-dihydrolipoamide  (cytosol)
   Genes: sta:STHERM_c19760

9. Isovaleryl-Coa Dehydrogenase, EC 1.3.8.4, 1.3.99.10, 1.3.99.3
   Isovaleryl-CoA + FAD <-> Dimethylacryloyl-CoA + FADH2  (cytosol)
   Genes: laj:A0128_11770 or dml:Dmul_11600

10. Enoyl-Coa Hydratase, 3-Hydroxyisovaleryl-Coa Forming, EC 4.2.1.17
   H2O + Dimethylacryloyl-CoA <-> 3-Hydroxyisovaleryl-CoA  (cytosol)
   Genes: dex:HWD60_13890

11. (S)-3-Hydroxyisobutyryl-CoA hydro-lyase, EC 4.2.1.17
   Methacrylyl-CoA + H2O <-> (S)-3-Hydroxyisobutyryl-CoA  (cytosol)
   Genes: dex:HWD60_13890

12. Unsaturated Acyl-Coa Hydratase, EC 4.2.1.17
   2-methyl-3-hydroxy-butyryl-CoA <-> Tiglyl-CoA + H2O  (cytosol)
   Genes: dex:HWD60_13890

13. Propionyl-Coa Carboxylase, EC 6.4.1.3
   ATP + Propionyl-CoA + H2CO3 -> D-methylmalonyl-CoA + ADP + Phosphate + H+  (cytosol)
   Genes: caby:Cabys_1887 or bun:Bun01g_25650

14. Methylmalonyl-Coa Epimerase, EC 5.1.99.1
   L-methylmalonyl-CoA <-> D-methylmalonyl-CoA  (cytosol)
   Genes: bun:Bun01g_20920 or pdi:BDI_3636

15. 3-Hydroxy-2-methylpropanoate:NAD+ oxidoreductase, EC 1.1.1.31, 1.1.1.35
   (2R)-3-hydroxy-2-methylpropanoate + NAD <-> (2S)-2-methyl-3-oxopropanoate + NADH + H+  (cytosol)
   Genes: agg:C1N71_08175

Genes: bun:Bun01g_37880, bun:Bun01g_37890, bun:Bun01g_01310, laj:A0128_11770, dml:Dmul_11600, dex:HWD60_13890, caby:Cabys_1887, bun:Bun01g_25650, agg:C1N71_08175, bun:Bun01g_20920, pdi:BDI_3636, sta:STHERM_c19760

Subsystem: Valine, leucine and isoleucine degradation